One subsystem of AGORA2 Staphylococcus aureus subsp aureus JH1, a genome-scale metabolic model of Staphylococcus aureus subsp aureus JH1, version 2.01: 11 reactions and 12 genes.

reaction | equation | compartment | EC | gene rule | PMID
adenylsuccinate lyase | N6-(1,2-Dicarboxyethyl)-AMP <=> AMP + Fumarate | cytosol | 4.3.2.2 | SAURJH1_RS10670 | -
adenylosuccinate lyase | (S)-2-[5-Amino-1-(5-phospho-D-ribosyl)imidazole-4-carboxamido]succinate <=> 5-Amino-1-(5-Phospho-D-ribosyl)imidazole-4-carboxamide + Fumarate | cytosol | 4.3.2.2 | SAURJH1_RS10670 | -
Phosphoribosylaminoimidazolecarboxamide Formyltransferase | 10-Formyltetrahydrofolate + 5-Amino-1-(5-Phospho-D-ribosyl)imidazole-4-carboxamide <=> 5-Formamido-1-(5-phospho-D-ribosyl)imidazole-4-carboxamide + 5,6,7,8-Tetrahydrofolate | cytosol | 2.1.2.3 | 359787.11.1186_12.peg | -
IMP Cyclohydrolase | H2O + IMP <=> 5-Formamido-1-(5-phospho-D-ribosyl)imidazole-4-carboxamide | cytosol | 2.1.2.3, 3.5.4.10 | 359787.11.1186_12.peg | -
Glutamine Phosphoribosyldiphosphate Amidotransferase | L-glutamine + H2O + 5-Phospho-alpha-D-ribose 1-diphosphate => L-glutamate + Diphosphate + 5-Phospho-beta-D-ribosylamine | cytosol | 2.4.2.14 | 359787.11.1183.peg | -
phosphoribosylglycinamide synthetase | ATP + Glycine + 5-Phospho-beta-D-ribosylamine => ADP + N1-(5-Phospho-D-ribosyl)glycinamide + H+ + phosphate | cytosol | 6.3.4.13 | 359787.11.1187.peg | -
phosphoribosylglycinamide formyltransferase, irreversible | 10-Formyltetrahydrofolate + N1-(5-Phospho-D-ribosyl)glycinamide => N2-Formyl-N1-(5-phospho-D-ribosyl)glycinamide + H+ + 5,6,7,8-Tetrahydrofolate | cytosol | 2.1.2.2 | 359787.11.1185_3.peg | -
Phosphoribosylformylglycinamidine Synthase | ATP + N2-Formyl-N1-(5-phospho-D-ribosyl)glycinamide + L-glutamine + H2O => ADP + 2-(Formamido)-N1-(5-phospho-D-ribosyl)acetamidine + L-glutamate + H+ + phosphate | cytosol | 6.3.5.3 | 359787.11.1180_7.peg or 359787.11.1181_6.peg or 359787.11.1182_5.peg | -
phosphoribosylaminoimidazole synthase | ATP + 2-(Formamido)-N1-(5-phospho-D-ribosyl)acetamidine => ADP + 5-amino-1-(5-phospho-D-ribosyl)imidazole + 2 H+ + phosphate | cytosol | 6.3.3.1 | 359787.11.1184_8.peg | -
Phosphoribosylaminoimidazole carboxylase | 5-amino-1-(5-phospho-D-ribosyl)imidazole + ATP + Bicarbonate => 5-amino-1-(5-phospho-D-ribosyl)imidazole-4-carboxylate + ADP + H+ + phosphate | cytosol | 4.1.1.21 | 359787.11.1177_22.peg or 359787.11.1178_15.peg | -
phosphoribosylaminoimidazolesuccinocarboxamide synthase | 5-amino-1-(5-phospho-D-ribosyl)imidazole-4-carboxylate + L-aspartate + ATP => (S)-2-[5-Amino-1-(5-phospho-D-ribosyl)imidazole-4-carboxamido]succinate + ADP + H+ + phosphate | cytosol | 6.3.2.6 | 359787.11.1179_10.peg | -

Genes: SAURJH1_RS10670, 359787.11.1186_12.peg, 359787.11.1177_22.peg, 359787.11.1178_15.peg, 359787.11.1185_3.peg, 359787.11.1183.peg, 359787.11.1187.peg, 359787.11.1184_8.peg, 359787.11.1179_10.peg, 359787.11.1180_7.peg, 359787.11.1181_6.peg, 359787.11.1182_5.peg

Subsystem: Purine synthesis